SRR9275297.asm1 (Gibbons-Lab/2021_microbiome_course_data): Amino acids and related molecules
Organism: an organism or community that the file does not name
17 reactions and 10 genes.
The model file names no subsystems; reactions are grouped by the subsystem or pathway that their identifiers have in BiGG, VMH, KEGG or MetaCyc, so a group may be only a fragment of its pathway.

- Acetyl-CoA + H2O + 2,3,4,5-Tetrahydrodipicolinate <=> N Acetyl L 2 amino 6 oxopimelate + CoA in the cytosol. Tetrahydrodipicolinate acetyltransferase (EC 2.3.1.-, 2.3.1.89), no gene assigned.
- N Acetyl L 2 amino 6 oxopimelate + L-Glutamate => N6 Acetyl LL 2 6 diaminopimelate + 2-Oxoglutarate in the cytosol. Acetyl L L diaminopimelate aminotransferase, encoded by k141_60_28.
- N6 Acetyl LL 2 6 diaminopimelate + H2O <=> LL-2,6-Diaminoheptanedioate + Acetate in the cytosol. N6 acetyl LL 2 6 diaminoheptanedioate amidohydrolase, no gene assigned.
- (R)-2,3-Dihydroxy-3-methylpentanoate => R 2 Oxo 3 methylpentanoate + H2O in the cytosol. Dihydroxy acid dehydratase  2 3 dihydroxy 3 methylpentanoate, encoded by k141_34_36.
- H2O + L-Isoleucine + NAD+ <=> R 2 Oxo 3 methylpentanoate + H+ + NADH + Ammonium in the cytosol. Isoleucine dehydrogenase (EC 1.4.1.20, 1.4.1.9), no gene assigned.
- L-Glutamine + 5-[(5-phospho-1-deoxyribulos-1-ylamino)methylideneamino]-1-(5-phosphoribosyl)imidazole-4-carboxamide => 5-Amino-1-(5-Phospho-D-ribosyl)imidazole-4-carboxamide + D-erythro-1-(Imidazol-4-yl)glycerol 3-phosphate + L-Glutamate + H+ in the cytosol. Imidazole glycerol 3 phosphate synthase (EC 2.4.2.-, 4.1.3.-), encoded by k141_27_17 or (k141_27_17 and k141_8_8).
- D-erythro-1-(Imidazol-4-yl)glycerol 3-phosphate => H2O + 3-(Imidazol-4-yl)-2-oxopropyl phosphate in the cytosol. Imidazoleglycerol phosphate dehydratase (EC 4.2.1.19), encoded by k141_8_6.
- N2-Acetyl-L-ornithine + L-Glutamate <=> N-Acetyl-L-glutamate + L Ornithine in the cytosol. Ornithine transacetylase (EC 2.3.1.35), encoded by k141_31_183.
- Carbamoyl phosphate + L Ornithine <=> L-Citrulline + H+ + Phosphate in the cytosol. Ornithine carbamoyltransferase (EC 2.1.3.3), encoded by k141_31_186.
- 4-Imidazolone-5-propanoate + H2O => N-Formimidoyl-L-glutamate in the cytosol. Imidazolonepropionase (EC 3.5.2.7), no gene assigned.
- L Methionine S oxide + Reduced thioredoxin => H2O + L-Methionine + Oxidized thioredoxin in the cytosol. L methionine S oxide reductase  trdrd (EC 1.8.4.13, 1.8.4.14), encoded by k141_60_82.
- Hydrogen peroxide + L-Methionine => H2O + L methionine R oxide in the cytosol. L methionine R oxide  H2O2, encoded by k141_60_82.
- L methionine R oxide + Reduced thioredoxin => H2O + L-Methionine + Oxidized thioredoxin in the cytosol. L methionine R oxide reductase  trdrd, encoded by k141_60_82.
- H2O + 1-(5-Phosphoribosyl)-AMP => 1-(5-Phosphoribosyl)-5-[(5-phosphoribosylamino)methylideneamino]imidazole-4-carboxamide in the cytosol. Phosphoribosyl AMP cyclohydrolase (EC 3.5.4.19), encoded by k141_27_16.
- L-Cysteate + H+ => CO2 + Taurine in the cytosol. Sulfinoalanine decarboxylase (EC 4.1.1.15, 4.1.1.29), no gene assigned.
- Methanethiol + O-Succinyl-L-homoserine => H+ + L-Methionine + Succinate in the cytosol. O succinylhomoserine lyase  methanethiol (EC 4.2.99.9), encoded by k141_23_48.
- L-Cysteine + H2O => Hydrogen sulfide + Ammonium + Pyruvate in the cytosol. Tryptophanase  L cysteine (EC 4.4.1.1, 4.4.1.28, 4.4.1.8), encoded by k141_23_48.

Genes: k141_60_28, k141_34_36, k141_27_17, k141_8_8, k141_8_6, k141_60_82, k141_31_186, k141_31_183, k141_27_16, k141_23_48